Cardiolipin Biosynthesis CL(15:0/a-15:0/19:0/20:0) (SMP0222393, PW224086)

Organism: Homo sapiens
Category: Metabolic

Description:
Cardiolipin (CL) is an important component of the inner mitochondrial membrane where it constitutes about 20% of the total lipid composition. It is essential for the optimal function of numerous enzymes that are involved in mitochondrial energy metabolism (Wikipedia). Cardiolipin biosynthesis occurs mainly in the mitochondria, but there also exists an alternative synthesis route for CDP-diacylglycerol that takes place in the endoplasmic reticulum. This second route may supplement this pathway. All membrane-localized enzymes are coloured dark green in the image. First, dihydroxyacetone phosphate (or glycerone phosphate) from glycolysis is used by the cytosolic enzyme glycerol-3-phosphate dehydrogenase [NAD(+)] to synthesize sn-glycerol 3-phosphate. Second, the mitochondrial outer membrane enzyme glycerol-3-phosphate acyltransferase esterifies an acyl-group to the sn-1 position of sn-glycerol 3-phosphate to form 1-acyl-sn-glycerol 3-phosphate (lysophosphatidic acid or LPA). Third, the enzyme 1-acyl-sn-glycerol-3-phosphate acyltransferase converts LPA into phosphatidic acid (PA or 1,2-diacyl-sn-glycerol 3-phosphate) by esterifying an acyl-group to the sn-2 position of the glycerol backbone. PA is then transferred to the inner mitochondrial membrane to continue cardiolipin synthesis. Fourth, magnesium-dependent phosphatidate cytidylyltransferase catalyzes the conversion of PA into CDP-diacylglycerol. Fifth, CDP-diacylglycerol--glycerol-3-phosphate 3-phosphatidyltransferase synthesizes phosphatidylglycerophosphate (PGP). Sixth, phosphatidylglycerophosphatase and protein-tyrosine phosphatase dephosphorylates PGP to form phosphatidylglycerol (PG). Last, cardiolipin synthase catalyzes the synthesis of cardiolipin by transferring a phosphatidyl group from a second CDP-diacylglycerol to PG. It requires a divalent metal cation cofactor.

Reactions among these elements:
1. Dihydroxyacetone phosphate + NADH => Glycerol 3-phosphate + NAD; catalysed by Glycerol-3-phosphate dehydrogenase [NAD(+)], cytoplasmic (GPD1)
2. CDP-DG(15:0/15:0) + Glycerol 3-phosphate => PGP(15:0/15:0) + Cytidine monophosphate; catalysed by CDP-diacylglycerol--glycerol-3-phosphate 3-phosphatidyltransferase, mitochondrial

Proteins:
Glycerol-3-phosphate dehydrogenase [NAD(+)], cytoplasmic (GPD1, P21695); 1-Acyl-sn-glycerol-3-phosphate acyltransferase epsilon (AGPAT5, Q9NUQ2); Phosphatidate cytidylyltransferase 2 (CDS2, O95674); CDP-diacylglycerol--glycerol-3-phosphate 3-phosphatidyltransferase, mitochondrial (PGS1, Q32NB8); Phosphatidylglycerophosphatase and protein-tyrosine phosphatase 1 (PTPMT1, Q8WUK0); Cardiolipin synthase (CRLS1, Q9UJA2); Glycerol-3-phosphate acyltransferase

Genes in the diagram:
GPAM

Metabolites:
CDP-DG(15:0/15:0); Coenzyme A; Cytidine monophosphate; Cytidine triphosphate; Dihydroxyacetone phosphate; Glycerol 3-phosphate; Hydrogen Ion; LysoPA(15:0/0:0); NAD; NADH; Oleoyl-CoA; PA(15:0/15:0); PG(16:0/16:0); PGP(15:0/15:0); Phosphate; Pyrophosphate; Tetradecanoyl-CoA ; Water

References:
PMID 16678169, PMID 21173190, PMID 22409430, PMID 16460752, PMID 24549054, PMID 7772607, PMID 14702039, PMID 17974005